P2_D5 (Mvgnu/glyclact): Transport, solvent extrusion
Organism: an organism or community that the file does not name
16 reactions and 12 genes.
The model file names no subsystems; reactions are grouped by the subsystem or pathway that their identifiers have in BiGG, VMH, KEGG or MetaCyc, so a group may be only a fragment of its pathway.

- Ampicillin [periplasm] + H+ [periplasm] -> Ampicillin [extracellular space] + H+ [cytosol]. Ampicilin  transport out via proton antiport TtgABC system  periplasmexternal, encoded by (NAIGPMMC_03597 and NAIGPMMC_03757) or (NAIGPMMC_01675 and NAIGPMMC_01676 and NAIGPMMC_01677).
- Chloramphenicol [cytosol] + H+ [periplasm] -> Chloramphenicol [extracellular space] + H+ [cytosol]. Chloramphenicol extrusion, encoded by (NAIGPMMC_03597 and NAIGPMMC_03757) or (NAIGPMMC_01675 and NAIGPMMC_01676 and NAIGPMMC_01677).
- Formaldehyde [cytosol] + H+ [periplasm] -> Formaldehyde [extracellular space] + H+ [cytosol]. Formaldehyde extrusion pump, encoded by NAIGPMMC_01124 and NAIGPMMC_01125 and NAIGPMMC_02468.
- Formaldehyde [cytosol] + H+ [periplasm] -> Formaldehyde [periplasm] + H+ [cytosol]. Formaldehyde extrusion  pp, encoded by NAIGPMMC_02620 or NAIGPMMC_03984.
- H+ [periplasm] + Indole 3 acetate [cytosol] -> H+ [cytosol] + Indole 3 acetate [periplasm]. Indole 3 acetic acid export  periplasm, encoded by NAIGPMMC_01987.
- H+ [periplasm] + Indole [cytosol] -> H+ [cytosol] + Indole [extracellular space]. Indole transport out via proton antiport  cytosolexternal, encoded by (NAIGPMMC_03597 and NAIGPMMC_03757) or (NAIGPMMC_01675 and NAIGPMMC_01676 and NAIGPMMC_01677).
- H+ [periplasm] + Indole [periplasm] -> H+ [cytosol] + Indole [extracellular space]. Indole transport out via proton antiport  periplasmexternal, encoded by (NAIGPMMC_03597 and NAIGPMMC_03757) or (NAIGPMMC_01675 and NAIGPMMC_01676 and NAIGPMMC_01677).
- H+ [periplasm] + M-Xylene [cytosol] -> H+ [cytosol] + M-Xylene [extracellular space]. M xylene  transport out via proton antiport  cytosolexternal, encoded by (NAIGPMMC_03597 and NAIGPMMC_03757) or (NAIGPMMC_01675 and NAIGPMMC_01676 and NAIGPMMC_01677).
- H+ [periplasm] + M-Xylene [periplasm] -> H+ [cytosol] + M-Xylene [extracellular space]. M xylene transport out via proton antiport  periplasmexternal, encoded by (NAIGPMMC_03597 and NAIGPMMC_03757) or (NAIGPMMC_01675 and NAIGPMMC_01676 and NAIGPMMC_01677).
- H+ [periplasm] + P-methyltoluene [cytosol] -> H+ [cytosol] + P-methyltoluene [extracellular space]. P xylene  transport out via proton antiport  cytosolexternal, encoded by (NAIGPMMC_03597 and NAIGPMMC_03757) or (NAIGPMMC_01675 and NAIGPMMC_01676 and NAIGPMMC_01677).
- H+ [periplasm] + P-methyltoluene [periplasm] -> H+ [cytosol] + P-methyltoluene [extracellular space]. P xylene transport out via proton antiport  periplasmexternal, encoded by (NAIGPMMC_03597 and NAIGPMMC_03757) or (NAIGPMMC_01675 and NAIGPMMC_01676 and NAIGPMMC_01677).
- H+ [periplasm] + Toluene [cytosol] -> H+ [cytosol] + Toluene [extracellular space]. Toluene  transport out via proton antiport  cytosolexternal, encoded by (NAIGPMMC_03597 and NAIGPMMC_03757) or (NAIGPMMC_01675 and NAIGPMMC_01676 and NAIGPMMC_01677).
- H+ [periplasm] + Toluene [cytosol] -> H+ [cytosol] + Toluene [periplasm]. Toluene  transport out via proton antiport  cytosolperiplasm, encoded by NAIGPMMC_00370.
- H+ [periplasm] + Toluene [periplasm] -> H+ [cytosol] + Toluene [extracellular space]. Toluene transport out via proton antiport  periplasmexternal, encoded by (NAIGPMMC_03597 and NAIGPMMC_03757) or (NAIGPMMC_01675 and NAIGPMMC_01676 and NAIGPMMC_01677).
- H+ [periplasm] + Tetracycline [cytosol] -> H+ [cytosol] + Tetracycline [extracellular space]. Tetracycline transport via TtgABC  system, encoded by (NAIGPMMC_03597 and NAIGPMMC_03757) or (NAIGPMMC_01675 and NAIGPMMC_01676 and NAIGPMMC_01677).
- H+ [periplasm] + Tetracycline [cytosol] -> H+ [cytosol] + Tetracycline [periplasm]. Tetracycline Efflux  MSF, encoded by NAIGPMMC_00370.

Genes: NAIGPMMC_03597, NAIGPMMC_03757, NAIGPMMC_01675, NAIGPMMC_01676, NAIGPMMC_01677, NAIGPMMC_01124, NAIGPMMC_01125, NAIGPMMC_02468, NAIGPMMC_02620, NAIGPMMC_03984, NAIGPMMC_01987, NAIGPMMC_00370